bin_145 (David-Lee86/min-com-choc): L-threonate degradation
Organism: an organism or community that the file does not name
4 reactions and 4 genes.

1. RXN-18590
   L-threonate + NAD+ -> 2-dehydro-L-erythronate + NADH + H+  (cytosol)

2. RXN-18592
   2-dehydro-L-erythronate <-> 3-dehydro-L-erythronate  (cytosol)
   Genes: bin_145_contig19_64399_64794_-

3. RXN-18595
   ATP + 3-dehydro-L-erythronate -> ADP + 3-dehydro-4-phospho-L-erythronate + H+  (cytosol)

4. RXN-18588
   3-dehydro-4-phospho-L-erythronate + H+ -> glycerone phosphate + CO2  (cytosol)
   Genes: (bin_145_contig19_69630_69788_-) or (bin_145_contig22_1_345_-) or (bin_145_contig19_69368_69628_-)